One subsystem of tarmodooiiiuuu (hongzhonglu/AlphaGEM), a genome-scale metabolic model of Saccharomyces cerevisiae S288C: 11 reactions and 8 genes.

1. D-sorbitol dehydrogenase (D-fructose producing), EC 1.1.1.14
   D-glucitol + NAD -> D-fructose + H+ + NADH  (cytosol)
   Genes: P36624
   KEGG R00875; MetaNetX MNXR104283

2. L-sorbitol dehydrogenase (L-sorbose-producing), EC 1.1.1.14
   L-glucitol + NAD -> H+ + L-sorbose + NADH  (cytosol)
   Genes: P36624
   MetaNetX MNXR104284

3. mannose-1-phosphate guanylyltransferase, EC 2.7.7.13
   D-mannose 1-phosphate + GTP + H+ -> diphosphate + GDP-alpha-D-mannose  (cytosol)
   Genes: O60064
   KEGG R00885; MetaNetX MNXR101375

4. phosphomannomutase, EC 5.4.2.8
   D-mannose 1-phosphate <-> D-mannose 6-phosphate  (cytosol)
   Genes: Q9UTJ2
   KEGG R01818; MetaNetX MNXR101729

5. mannose-6-phosphate isomerase, EC 5.3.1.8
   D-mannose 6-phosphate <-> D-fructose 6-phosphate  (cytosol)
   Genes: O43014
   KEGG R00772; MetaNetX MNXR106679
   Note: alternative MetaNetX ID MNXR124423 (PR #220)

6. 6-phosphofructo-2-kinase, EC 2.7.1.105
   ATP + D-fructose 6-phosphate -> ADP + beta-D-fructose 2,6-bisphosphate + H+  (cytosol)
   Genes: Q8TFH0
   MetaNetX MNXR124534

7. fructose-2,6-bisphosphate 2-phosphatase, EC 3.1.3.46
   beta-D-fructose 2,6-bisphosphate + H2O -> D-fructose 6-phosphate + phosphate  (cytosol)
   Genes: Q9UTK9 or Q9URZ7
   KEGG R00763; MetaNetX MNXR106671

8. fructose-1-phosphate kinase
   ATP + D-fructose 1-phosphate -> ADP + D-fructose 1,6-bisphosphate + H+  (cytosol)

9. 2-O-(6-phospho-alpha-D-mannosyl)-D-glycerate 6-phosphomannohydrolase, EC 3.2.1.24
   H2O + 2-O-(6-phospho-alpha-D-mannosyl)-D-glycerate -> D-mannose 6-phosphate + D-Glycerate  (vacuole)
   Genes: Q9UT61
   KEGG R09645; MetaNetX MNXR101397
   Note: added after new annotation (PR #142) | KEGG ID curated (PR #220)

10. Alpha-mannosidase (EC 3.2.1.24) (Alpha-D-mannoside mannohydrolase)
   H2O + alpha-D-mannoside -> alpha-D-mannopyranose + non glycosylated sugar acceptor  (vacuole)
   Genes: Q9UT61
   Note: added after new annotation (PR #142)

11. ATP:D-fructose-6-phosphate 2-phosphotransferase, EC 2.7.1.105, 3.1.3.46
   ATP + beta-D-Fructose 6-phosphate -> ADP + beta-D-fructose 2,6-bisphosphate + H+  (cytosol)
   Genes: Q9UTK9
   KEGG R02732; MetaNetX MNXR102508
   Note: added after new annotation (PR #142)

Genes: Q8TFH0, P36624, Q9UTK9, Q9URZ7, O60064, O43014, Q9UTJ2, Q9UT61

Subsystem: Fructose and mannose metabolism